AGORA2 Enterococcus faecalis DS5: Nucleotide sugar metabolism
Organism: Enterococcus faecalis DS5
5 reactions and 10 genes.

1. CDP-3,6-dideoxy-D-glucose 2-epimerase
   CDP-3,6-dideoxy-D-glucose <=> CDP-3,6-dideoxy-D-mannose  (cytosol)
   Genes: EFEG_RS15185 or WP_002387311.1

2. Glucose-1-Phosphate Thymidylyltransferase, EC 2.7.7.24
   dTTP + D-Glucose 1-phosphate + H+ => dTDP-glucose(2-) + Diphosphate  (cytosol)
   Genes: EFEG_RS07345 or WP_002364387.1

3. DTDPglucose 4, 6-Dehydratase, EC 4.2.1.46
   dTDP-glucose(2-) => dTDP-4-dehydro-6-deoxy-alpha-D-glucose(2-) + H2O  (cytosol)
   Genes: EFEG_RS07335 or WP_002356894.1

4. ADP:D-ribose-5-phosphate adenylyltransferase
   ADP + H+ + alpha-D-Ribose 5-phosphate <=> ADPribose + phosphate  (cytosol)
   Genes: WP_002356917.1 or EFEG_RS07240

5. ATP:D-ribose-5-phosphate 1-phosphotransferase
   ATP + alpha-D-Ribose 5-phosphate <=> ADP + H+ + D-Ribose 1,5-bisphosphate  (cytosol)
   Genes: WP_002356618.1 or EFEG_RS13415

Genes: EFEG_RS15185, WP_002387311.1, EFEG_RS07345, WP_002364387.1, WP_002356917.1, EFEG_RS07240, WP_002356618.1, EFEG_RS13415, EFEG_RS07335, WP_002356894.1